One subsystem of 43771.9 (emmamglass/PATHGENN), a genome-scale metabolic model of Corynebacterium urealyticum: 8 reactions and 10 genes.
The model file names no subsystems; reactions are grouped by the subsystem or pathway that their identifiers have in BiGG, VMH, KEGG or MetaCyc, so a group may be only a fragment of its pathway.
Identifiers like cur:cu1228 are KEGG genes, often of other species, which seem to stand in for this genome's matching genes.

1. Hexokinase, EC 2.7.1.1, 2.7.1.2
   D-Glucose + ATP ⇌ D-glucose-6-phosphate + ADP + H+  (cytosol)
   Genes: cur:cu1228

2. Dttp:Alpha-D-Glucose-1-Phosphate Thymidylyltransferase, EC 2.7.7.24
   Glucose-1-phosphate + TTP ⇌ PPi + dTDPglucose  (cytosol)
   Genes: cur:cu0241 or xyl:ET495_09035

3. Dtdp-Glucose 4,6-Dehydratase, EC 4.2.1.46
   dTDPglucose → dTDP-4-oxo-6-deoxy-D-glucose + H2O  (cytosol)
   Genes: cur:cu0238

4. dTDP-4-dehydro-6-deoxy-D-glucose 3,5-epimerase, EC 5.1.3.13
   dTDP-4-oxo-6-deoxy-D-glucose ⇌ dTDP-4-oxo-L-rhamnose  (cytosol)
   Genes: cur:cu0240

5. Dtdp-4-Dehydrorhamnose Reductase, EC 1.1.1.133
   dTDP-4-oxo-L-rhamnose + NADPH + H+ ⇌ dTDP-rhamnose + NADP  (cytosol)
   Genes: cur:cu0469

6. ATP:streptomycin 6-phosphotransferase, EC 2.7.1.72
   Streptomycin + ATP ⇌ Streptomycin 6-phosphate + ADP + H+  (cytosol)
   Genes: ecoo:ECRM13514_5833

7. 1D-myo-inositol-3-phosphate lyase (isomerizing), EC 5.5.1.4
   6-O-phosphonato-alpha-D-glucopyranose → Inositol 3-phosphate  (cytosol)
   Genes: cur:cu1992

8. Myo-Inositol-1(Or 4)-Monophosphatase, EC 3.1.3.25
   Inositol 3-phosphate + H2O → Phosphate + L-Inositol  (cytosol)
   Genes: cur:cu1170 or cur:cu0903

Subsystem: Streptomycin biosynthesis